Starch and sucrose metabolism in Homo sapiens
Subsystem of blankName (saracardoso/Metabolic_Models), a genome-scale metabolic model of Homo sapiens. It holds 38 reactions and 31 genes.

reaction | equation | compartment | EC | gene rule | PMID
MAR04122 | H2O + 2 NAD+ + UDP-glucose => 3 H+ + 2 NADH + UDP-glucuronate | cytosol | 1.1.1.22 | UGDH | 9737970, 9850599
MAR04837 | H2O + trehalose => 2 glucose | extracellular | 3.2.1.28 | TREH or PGGHG | 5125320, 8222277, 8773341, 9427547 Closed in the default model.
MAR09727 | UDP-glucose => H+ + UDP + glycogen | cytosol | 2.4.1.11 | GYS1 or GYS2 or PPP1R3C or PPP1R3B | - Closed in the default model.
MAR08568 | H2O + maltodecaose => fructose + maltononaose | cytosol | 3.2.1.1 | LYZL1 or AMY1B or AMY1C or AMY1A or AMY2B or AMY2A | - Closed in the default model.
MAR08570 | 2 H2O + maltononaose => 2 fructose + maltoheptaose | cytosol | 3.2.1.1 | LYZL1 or AMY1B or AMY1C or AMY1A or AMY2B or AMY2A | - Closed in the default model.
MAR08572 | H2O + maltoheptaose => fructose + maltohexaose | cytosol | 3.2.1.1 | LYZL1 or AMY1B or AMY1C or AMY1A or AMY2B or AMY2A | - Closed in the default model.
MAR08574 | H2O + maltohexaose => fructose + maltopentaose | cytosol | 3.2.1.1 | LYZL1 or AMY1B or AMY1C or AMY1A or AMY2B or AMY2A | - Closed in the default model.
MAR08576 | H2O + maltopentaose => fructose + maltotetraose | cytosol | 3.2.1.1 | LYZL1 or AMY1B or AMY1C or AMY1A or AMY2B or AMY2A | - Closed in the default model.
MAR08578 | H2O + maltotetraose => fructose + maltotriose | cytosol | 3.2.1.1 | LYZL1 or AMY1B or AMY1C or AMY1A or AMY2B or AMY2A | -
MAR08591 | H2O + maltotriose => glucose + maltose | cytosol | 3.2.1.20 | GANC or MGAM | -
MAR08582 | H2O + maltose => 2 fructose | cytosol | 3.2.1.1 | LYZL1 or AMY1B or AMY1C or AMY1A or AMY2B or AMY2A | - Closed in the default model.
MAR08587 | H2O + maltose => 2 glucose | cytosol | 3.2.1.20 | GANC or MGAM | - Closed in the default model.
MAR08580 | H2O + maltotriose => fructose + maltose | cytosol | 3.2.1.1 | LYZL1 or AMY1B or AMY1C or AMY1A or AMY2B or AMY2A | - Closed in the default model.
MAR08569 | H2O + maltodecaose => glucose + maltononaose | extracellular | 3.2.1.1 | LYZL1 or AMY1B or AMY1C or AMY1A or AMY2B or AMY2A | - Closed in the default model.
MAR08571 | 2 H2O + maltononaose => 2 glucose + maltoheptaose | extracellular | 3.2.1.1 | LYZL1 or AMY1B or AMY1C or AMY1A or AMY2B or AMY2A | - Closed in the default model.
MAR08573 | H2O + maltoheptaose => glucose + maltohexaose | extracellular | 3.2.1.1 | LYZL1 or AMY1B or AMY1C or AMY1A or AMY2B or AMY2A | - Closed in the default model.
MAR08575 | H2O + maltohexaose => glucose + maltopentaose | extracellular | 3.2.1.1 | LYZL1 or AMY1B or AMY1C or AMY1A or AMY2B or AMY2A | - Closed in the default model.
MAR08577 | H2O + maltopentaose => glucose + maltotetraose | extracellular | 3.2.1.1 | LYZL1 or AMY1B or AMY1C or AMY1A or AMY2B or AMY2A | - Closed in the default model.
MAR08579 | H2O + maltotetraose => glucose + maltotriose | extracellular | 3.2.1.1 | LYZL1 or AMY1B or AMY1C or AMY1A or AMY2B or AMY2A | - Closed in the default model.
MAR08581 | H2O + maltotriose => glucose + maltose | extracellular | 3.2.1.1 | LYZL1 or AMY1B or AMY1C or AMY1A or AMY2B or AMY2A | - Closed in the default model.
MAR03989 | H2O + maltose => 2 glucose | extracellular | 3.2.1.20 | CAPN3 or GAA or GANC or MGAM | 1885588, 2141837, 3128290, 6362728, 7358666 Closed in the default model.
MAR08592 | H2O + maltotriose => glucose + maltose | lysosome | 3.2.1.20 | GAA | - Closed in the default model.
MAR08589 | H2O + maltose => 2 glucose | lysosome | 3.2.1.20 | GAA | - Closed in the default model.
MAR08583 | 8 H2O + starch structure 1 => 8 glucose + starch structure 2 | extracellular | 3.2.1.3 | MGAM | - Closed in the default model.
MAR08584 | H2O + starch structure 2 => glucose + maltose | extracellular | 3.2.1.10 | SI | - Closed in the default model.
Alpha-Amylase, Extracellular (Glygn2 -> Glygn4) | 8 H2O + glycogenin G4G7 => 8 glucose + Glycogen, Structure 4 (Glycogenin-1,6-{2[1,4-Glc], [1,4-Glc]}) | extracellular | 3.2.1.1 | (SLC7A9 and SLC3A1) or SLC3A2 or AMY1B or AMY1C or AMY1A or AMY2B or AMY2A | - Closed in the default model.
Oligo-1, 6-Glucosidase (Glygn4 -> Glygn5), Extracellular | H2O + Glycogen, Structure 4 (Glycogenin-1,6-{2[1,4-Glc], [1,4-Glc]}) => glucose + Glycogen, Structure 5 (Glycogenin-2[1,4-Glc]) | extracellular | 3.2.1.10 | SI | - Closed in the default model.
Alpha, Alpha-Trehalase | H2O + trehalose => 2 glucose | cytosol | 3.2.1.28 | TREH or PGGHG | - Closed in the default model.
UDPglucose Pyrophosphohydrolase | H2O + UDP-glucose => 2 H+ + UMP + glucose-1-phosphate | extracellular | 3.6.1.45 | ENPP3 or ENPP1 | 11579996, 11946484, 12429023, 12846830, 1315502, 2822037, 2848456, 3001038, 4403504, 7532398, 7860751, 8001561
MAR05395 | glycogenin + 8 UDP-glucose => glycogenin G8 + 8 H+ + 8 UDP | cytosol | 2.4.1.186 | GYG2 or GYG1 | 12133002, 4475632, 5810070
MAR05396 | glycogenin G8 + 3 UDP-glucose => glycogenin G11 + 3 H+ + 3 UDP | cytosol | 2.4.1.11 | GYG2 or GYS1 or GYS2 or GYG1 | 12133002, 4475632, 5810070
MAR05397 | glycogenin G11 => glycogenin G4G7 | cytosol | 2.4.1.18 | GBE1 | 12133002, 4475632, 5810070
MAR05398 | glycogenin G4G7 + 3 Pi => 3 glucose-1-phosphate + glycogenin G4G4 | cytosol | 2.4.1.1 | PYGM or PYGL or PYGB | 12133002, 4475632, 5810070
MAR08585 | 1,3-bisphospho-D-glycerate + glucose-1-phosphate => 3-phospho-D-glycerate + glucose-1,6-bisphosphate | cytosol | 2.7.1.106 | PGM2L1 | -
MAR05399 | glycogenin G4G4 => glycogenin G7G1 | cytosol | 2.4.1.25 | AGL | 12133002, 4475632, 5810070 Closed in the default model.
MAR05400 | glycogenin G7G1 + H2O => glucose + glycogenin G7 | cytosol | 3.2.1.33 | AGL | 12133002, 4475632, 5810070 Closed in the default model.
MAR05401 | glycogenin G7 + 7 Pi => 7 glucose-1-phosphate + glycogenin | cytosol | 2.4.1.1 | PYGM or PYGL or PYGB | 12133002, 4475632, 5810070
Glycogen Debranching Enzyme | glycogenin G4G4 + H2O => glucose + glycogenin G7 | cytosol | 3.2.1.33 | AGL | 1374391

Genes: CAPN3, GAA, GANC, MGAM, UGDH, TREH, PGGHG, GYG2, GYG1, GYS1, GYS2, PPP1R3C, PPP1R3B, GBE1, PYGM, PYGL, PYGB, AGL, LYZL1, AMY1B, AMY1C, AMY1A, AMY2B, AMY2A, SI, PGM2L1, SLC7A9, SLC3A1, SLC3A2, ENPP3, ENPP1